One subsystem of Path2Models BMID000000142406, a genome-scale metabolic model of Escherichia coli (strain ATCC 33849 / DSM 4235 / NCIB 12045 / K12 / DH1): 3 reactions and 5 genes.
The model assigns no subsystems; reactions are grouped by the KEGG pathway of their KEGG reaction, so a group may be only a fragment of its pathway. Arrows are two-way because the pipeline did not curate directions.

1. ATP:D-glucose 6-phosphotransferase, EC 2.7.1.1, 2.7.1.2
   H(+) + beta-D-glucose 6-phosphate(2-) + ADP <=> ATP + D-glucopyranose  (intracellular)
   Genes: EcDH1_1269

2. FMNH2:NADP+ oxidoreductase, EC 1.5.1.-, 1.5.1.29, 1.5.1.38, 1.5.1.39
   2 H(+) + flavin mononucleotide + NADPH <=> FMNH2 + NADP(+)  (intracellular)
   Genes: EcDH1_2706 or EcDH1_4137 or MetaCyc_GJMW_2757_MONOMER or MetaCyc_GJMW_4367_MONOMER

3. FMNH2:NAD+ oxidoreductase, EC 1.5.1.-, 1.5.1.29, 1.5.1.39, 1.5.1.41, 1.5.1.42
   2 H(+) + NADH(2-) + flavin mononucleotide <=> FMNH2 + NAD(+)  (intracellular)
   Genes: EcDH1_4137 or EcDH1_2706

Subsystem: Butirosin and neomycin biosynthesis